Pathway: Biosynthesis of amino acids - Candidatus Methylopumilus rimovensis
KEGG pathway mrk01230
Organism: Candidatus Methylopumilus rimovensis (Prokaryotes > Bacteria > Betaproteobacteria > Methylopumilus)
The steps and any description are KEGG's general ones. This genome's genes are matched to them by orthology.
Only part of this genome's gene assignments is listed here.
Class: Pathway map

## Valine/isoleucine biosynthesis, pyruvate => valine / 2-oxobutanoate => isoleucine (module M00019, complete in this genome)
Step 1: Pyruvate => (S)-2-Acetolactate. (S)-2-Acetolactate + CO2 <=> 2 Pyruvate (R00226, EC 2.2.1.6). Catalysed by acetolactate synthase I/II/III large subunit: FIT61_04940; acetolactate synthase I/III small subunit: ilvN (FIT61_04945).
Step 2: (S)-2-Acetolactate <=> 3-Hydroxy-3-methyl-2-oxobutanoic acid (R05071, EC 1.1.1.86). Catalysed by ketol-acid reductoisomerase: ilvC (FIT61_04950).
Step 3: 3-Hydroxy-3-methyl-2-oxobutanoic acid => (R)-2,3-Dihydroxy-3-methylbutanoate. (R)-2,3-Dihydroxy-3-methylbutanoate + NADP+ <=> 3-Hydroxy-3-methyl-2-oxobutanoic acid + NADPH + H+ (R04440, EC 1.1.1.86). Catalysed by ketol-acid reductoisomerase: ilvC.
Alternative to steps 2-3: (S)-2-Acetolactate => (R)-2,3-Dihydroxy-3-methylbutanoate. (R)-2,3-Dihydroxy-3-methylbutanoate + NADP+ <=> (S)-2-Acetolactate + NADPH + H+ (R04439, EC 1.1.1.86). Catalysed by ketol-acid reductoisomerase: ilvC.
Step 4: (R)-2,3-Dihydroxy-3-methylbutanoate => 3-Methyl-2-oxobutanoic acid. (R)-2,3-Dihydroxy-3-methylbutanoate <=> 3-Methyl-2-oxobutanoic acid + H2O (R04441, EC 4.2.1.9). Catalysed by dihydroxy-acid dehydratase: ilvD (FIT61_05630).
Step 5: 3-Methyl-2-oxobutanoic acid <=> L-Valine. L-Valine + 2-Oxoglutarate <=> 3-Methyl-2-oxobutanoic acid + L-Glutamate (R01214, EC 2.6.1.42). Catalysed by branched-chain amino acid aminotransferase: FIT61_01730.
Step 6: New starting compound: 2-Oxobutanoate => (S)-2-Aceto-2-hydroxybutanoate. Pyruvate + 2-Oxobutanoate <=> (S)-2-Aceto-2-hydroxybutanoate + CO2 (R08648, EC 2.2.1.6). Catalysed by acetolactate synthase I/II/III large subunit: FIT61_04940; acetolactate synthase I/III small subunit: ilvN.
Step 7: (S)-2-Aceto-2-hydroxybutanoate <=> (R)-3-Hydroxy-3-methyl-2-oxopentanoate (R05069, EC 1.1.1.86). Catalysed by ketol-acid reductoisomerase: ilvC.
Step 8: (R)-3-Hydroxy-3-methyl-2-oxopentanoate => (R)-2,3-Dihydroxy-3-methylpentanoate. (R)-2,3-Dihydroxy-3-methylpentanoate + NADP+ <=> (R)-3-Hydroxy-3-methyl-2-oxopentanoate + NADPH + H+ (R05068, EC 1.1.1.86). Catalysed by ketol-acid reductoisomerase: ilvC.
Step 9: (R)-2,3-Dihydroxy-3-methylpentanoate => (S)-3-Methyl-2-oxopentanoic acid. (R)-2,3-Dihydroxy-3-methylpentanoate <=> (S)-3-Methyl-2-oxopentanoic acid + H2O (R05070, EC 4.2.1.9). Catalysed by dihydroxy-acid dehydratase: ilvD.
Step 10: (S)-3-Methyl-2-oxopentanoic acid <=> L-Isoleucine. L-Isoleucine + 2-Oxoglutarate <=> (S)-3-Methyl-2-oxopentanoic acid + L-Glutamate (R02199, EC 2.6.1.42). Catalysed by branched-chain amino acid aminotransferase: FIT61_01730.

## Lysine biosynthesis, succinyl-DAP pathway, aspartate => lysine (module M00016, complete in this genome)
Step 1: L-Aspartate => 4-Phospho-L-aspartate. Reaction R00480.
Step 2: 4-Phospho-L-aspartate => L-Aspartate 4-semialdehyde. L-Aspartate 4-semialdehyde + Orthophosphate + NADP+ <=> 4-Phospho-L-aspartate + NADPH + H+ (R02291, EC 1.2.1.11). Catalysed by aspartate-semialdehyde dehydrogenase: asd (FIT61_03735).
Step 3: L-Aspartate 4-semialdehyde => (2S,4S)-4-Hydroxy-2,3,4,5-tetrahydrodipicolinate. Reaction R10147.
Step 4: (2S,4S)-4-Hydroxy-2,3,4,5-tetrahydrodipicolinate => 2,3,4,5-Tetrahydrodipicolinate. 2,3,4,5-Tetrahydrodipicolinate + NAD+ + H2O <=> (2S,4S)-4-Hydroxy-2,3,4,5-tetrahydrodipicolinate + NADH + H+ (R04198, EC 1.17.1.8). Catalysed by 4-hydroxy-tetrahydrodipicolinate reductase: dapB (FIT61_02050). Alternatively: 2,3,4,5-Tetrahydrodipicolinate + NADP+ + H2O <=> (2S,4S)-4-Hydroxy-2,3,4,5-tetrahydrodipicolinate + NADPH + H+ (R04199, EC 1.17.1.8). Catalysed by 4-hydroxy-tetrahydrodipicolinate reductase: dapB.
Step 5: 2,3,4,5-Tetrahydrodipicolinate => N-Succinyl-2-L-amino-6-oxoheptanedioate. Succinyl-CoA + 2,3,4,5-Tetrahydrodipicolinate + H2O <=> CoA + N-Succinyl-2-L-amino-6-oxoheptanedioate (R04365, EC 2.3.1.117). Catalysed by 2,3,4,5-tetrahydropyridine-2,6-dicarboxylate N-succinyltransferase: dapD (FIT61_04710).
Step 6: N-Succinyl-2-L-amino-6-oxoheptanedioate => N-Succinyl-LL-2,6-diaminoheptanedioate. Reaction R04475.
Step 7: N-Succinyl-LL-2,6-diaminoheptanedioate => LL-2,6-Diaminoheptanedioate. N-Succinyl-LL-2,6-diaminoheptanedioate + H2O <=> Succinate + LL-2,6-Diaminoheptanedioate (R02734, EC 3.5.1.18). Catalysed by succinyl-diaminopimelate desuccinylase: dapE (FIT61_04720).
Step 8: LL-2,6-Diaminoheptanedioate <=> meso-2,6-Diaminoheptanedioate (R02735, EC 5.1.1.7). Catalysed by diaminopimelate epimerase: dapF (FIT61_06330).
Step 9: meso-2,6-Diaminoheptanedioate => L-Lysine. meso-2,6-Diaminoheptanedioate <=> L-Lysine + CO2 (R00451, EC 4.1.1.20). Catalysed by diaminopimelate decarboxylase: lysA (FIT61_00615).

## Shikimate pathway, phosphoenolpyruvate + erythrose-4P => chorismate (module M00022, complete in this genome)
Step 1: Phosphoenolpyruvate + D-Erythrose 4-phosphate => 2-Dehydro-3-deoxy-D-arabino-heptonate 7-phosphate. Phosphoenolpyruvate + D-Erythrose 4-phosphate + H2O <=> 2-Dehydro-3-deoxy-D-arabino-heptonate 7-phosphate + Orthophosphate (R01826, EC 2.5.1.54). Catalysed by 3-deoxy-7-phosphoheptulonate synthase: aroF (FIT61_03650).
Step 2: 2-Dehydro-3-deoxy-D-arabino-heptonate 7-phosphate => 3-Dehydroquinate. 2-Dehydro-3-deoxy-D-arabino-heptonate 7-phosphate <=> 3-Dehydroquinate + Orthophosphate (R03083, EC 4.2.3.4). Catalysed by 3-dehydroquinate synthase: aroB (FIT61_00795).
Step 3: 3-Dehydroquinate => 3-Dehydroshikimate. 3-Dehydroquinate <=> 3-Dehydroshikimate + H2O (R03084, EC 4.2.1.10). Catalysed by 3-dehydroquinate dehydratase II: aroQ (FIT61_00050).
Step 4: 3-Dehydroshikimate => Shikimate. Shikimate + NADP+ <=> 3-Dehydroshikimate + NADPH + H+ (R02413, EC 1.1.1.25). Catalysed by shikimate dehydrogenase: aroE (FIT61_00865).
Step 5: Shikimate => Shikimate 3-phosphate. Reaction R02412.
Step 6: Shikimate 3-phosphate => 5-O-(1-Carboxyvinyl)-3-phosphoshikimate. Phosphoenolpyruvate + Shikimate 3-phosphate <=> Orthophosphate + 5-O-(1-Carboxyvinyl)-3-phosphoshikimate (R03460, EC 2.5.1.19). Catalysed by 3-phosphoshikimate 1-carboxyvinyltransferase: aroA (FIT61_03950).
Step 7: 5-O-(1-Carboxyvinyl)-3-phosphoshikimate => Chorismate. 5-O-(1-Carboxyvinyl)-3-phosphoshikimate <=> Chorismate + Orthophosphate (R01714, EC 4.2.3.5). Catalysed by chorismate synthase: aroC (FIT61_05005).

## Histidine biosynthesis, PRPP => histidine (module M00026, complete in this genome)
Step 1: 5-Phospho-alpha-D-ribose 1-diphosphate => 1-(5-Phospho-D-ribosyl)-ATP. Reaction R01071.
Step 2: 1-(5-Phospho-D-ribosyl)-ATP => Phosphoribosyl-AMP. Reaction R04035.
Step 3: Phosphoribosyl-AMP => 5-(5-Phospho-D-ribosylaminoformimino)-1-(5-phosphoribosyl)-imidazole-4-carboxamide. Phosphoribosyl-AMP + H2O <=> 5-(5-Phospho-D-ribosylaminoformimino)-1-(5-phosphoribosyl)-imidazole-4-carboxamide (R04037, EC 3.5.4.19). Catalysed by phosphoribosyl-AMP cyclohydrolase: hisI (FIT61_05955).
Step 4: 5-(5-Phospho-D-ribosylaminoformimino)-1-(5-phosphoribosyl)-imidazole-4-carboxamide <=> N-(5'-Phospho-D-1'-ribulosylformimino)-5-amino-1-(5''-phospho-D-ribosyl)-4-imidazolecarboxamide (R04640, EC 5.3.1.16). Catalysed by phosphoribosylformimino-5-aminoimidazole carboxamide ribotide isomerase: hisA (FIT61_05965).
Step 5: N-(5'-Phospho-D-1'-ribulosylformimino)-5-amino-1-(5''-phospho-D-ribosyl)-4-imidazolecarboxamide => D-erythro-1-(Imidazol-4-yl)glycerol 3-phosphate. N-(5'-Phospho-D-1'-ribulosylformimino)-5-amino-1-(5''-phospho-D-ribosyl)-4-imidazolecarboxamide + L-Glutamine <=> D-erythro-1-(Imidazol-4-yl)glycerol 3-phosphate + 1-(5'-Phosphoribosyl)-5-amino-4-imidazolecarboxamide + L-Glutamate (R04558, EC 4.3.2.10). Catalysed by imidazole glycerol-phosphate synthase subunit HisF: hisF (FIT61_02700), hisF (FIT61_05960); imidazole glycerol-phosphate synthase subunit HisH: hisH (FIT61_02705), hisH (FIT61_05970).
Step 6: D-erythro-1-(Imidazol-4-yl)glycerol 3-phosphate => 3-(Imidazol-4-yl)-2-oxopropyl phosphate. D-erythro-1-(Imidazol-4-yl)glycerol 3-phosphate <=> 3-(Imidazol-4-yl)-2-oxopropyl phosphate + H2O (R03457, EC 4.2.1.19). Catalysed by imidazoleglycerol-phosphate dehydratase: hisB (FIT61_05975).
Step 7: 3-(Imidazol-4-yl)-2-oxopropyl phosphate => L-Histidinol phosphate. L-Histidinol phosphate + 2-Oxoglutarate <=> 3-(Imidazol-4-yl)-2-oxopropyl phosphate + L-Glutamate (R03243, EC 2.6.1.9). Catalysed by histidinol-phosphate aminotransferase: FIT61_05980.
Step 8: L-Histidinol phosphate => L-Histidinol. Reaction R03013.
Step 9: L-Histidinol => L-Histidinal. L-Histidinol + NAD+ <=> L-Histidinal + NADH + H+ (R03012, EC 1.1.1.23). Catalysed by histidinol dehydrogenase: hisD (FIT61_05985).
Step 10: L-Histidinal => L-Histidine. L-Histidinal + H2O + NAD+ <=> L-Histidine + NADH + H+ (R01163, EC 1.1.1.23). Catalysed by histidinol dehydrogenase: hisD.

## Pentose phosphate pathway, non-oxidative phase, fructose-6P => ribose-5P (module M00007, complete in this genome)
Step 1: D-Fructose 6-phosphate + D-Glyceraldehyde 3-phosphate <=> D-Erythrose 4-phosphate + D-Xylulose 5-phosphate (R01067, EC 2.2.1.1). Catalysed by transketolase: tkt (FIT61_01415).
Step 2: D-Erythrose 4-phosphate + D-Fructose 6-phosphate <=> Sedoheptulose 7-phosphate + D-Glyceraldehyde 3-phosphate. Sedoheptulose 7-phosphate + D-Glyceraldehyde 3-phosphate <=> D-Erythrose 4-phosphate + D-Fructose 6-phosphate (R08575, EC 2.2.1.2). Catalysed by transaldolase: tal (FIT61_03005).
Step 3: Sedoheptulose 7-phosphate + D-Glyceraldehyde 3-phosphate <=> D-Ribose 5-phosphate + D-Xylulose 5-phosphate (R01641, EC 2.2.1.1). Catalysed by transketolase: tkt.
Step 4: D-Xylulose 5-phosphate <=> D-Ribulose 5-phosphate. Reaction R01529.
Step 5: D-Ribulose 5-phosphate <=> D-Ribose 5-phosphate. D-Ribose 5-phosphate <=> D-Ribulose 5-phosphate (R01056, EC 5.3.1.6). Catalysed by ribose 5-phosphate isomerase A: rpiA (FIT61_03855), rpiA (FIT61_06365).

## Citrate cycle, first carbon oxidation, oxaloacetate => 2-oxoglutarate (module M00010, complete in this genome)
Step 1: Oxaloacetate + Acetyl-CoA => Citrate. Citrate + CoA <=> Acetyl-CoA + H2O + Oxaloacetate (R00351, EC 2.3.3.1). Catalysed by citrate synthase: gltA (FIT61_00235).
Step 2: Citrate => Isocitrate. Citrate <=> cis-Aconitate + H2O (R01325, EC 4.2.1.3). Catalysed by aconitate hydratase 2 / 2-methylisocitrate dehydratase: acnB (FIT61_02975). Then: Isocitrate <=> cis-Aconitate + H2O (R01900, EC 4.2.1.3). Catalysed by aconitate hydratase 2 / 2-methylisocitrate dehydratase: acnB. Alternatively: Citrate <=> Isocitrate (R01324, EC 4.2.1.3). Catalysed by aconitate hydratase 2 / 2-methylisocitrate dehydratase: acnB.
Step 3: Isocitrate => 2-Oxoglutarate. Isocitrate + NADP+ <=> Oxalosuccinate + NADPH + H+ (R01899, EC 1.1.1.42). Catalysed by isocitrate dehydrogenase: FIT61_05020. Then: Oxalosuccinate <=> 2-Oxoglutarate + CO2 (R00268, EC 1.1.1.42). Catalysed by isocitrate dehydrogenase: FIT61_05020. Alternatively: Isocitrate + NADP+ <=> 2-Oxoglutarate + CO2 + NADPH + H+ (R00267, EC 1.1.1.42). Catalysed by isocitrate dehydrogenase: FIT61_05020.

## Isoleucine biosynthesis, pyruvate => 2-oxobutanoate (module M00535, partly present)
Step 1: Pyruvate => (R)-2-Methylmalate. Reaction R07399.
Step 2: (R)-2-Methylmalate => 2-Methylmaleate. (R)-2-Methylmalate <=> 2-Methylmaleate + H2O (R03896, EC 4.2.1.35). Catalysed by 3-isopropylmalate/(R)-2-methylmalate dehydratase large subunit: leuC (FIT61_03750); 3-isopropylmalate/(R)-2-methylmalate dehydratase small subunit: leuD (FIT61_03745).
Step 3: 2-Methylmaleate => D-erythro-3-Methylmalate. 2-Methylmaleate + H2O <=> D-erythro-3-Methylmalate (R03898, EC 4.2.1.35). Catalysed by 3-isopropylmalate/(R)-2-methylmalate dehydratase large subunit: leuC; 3-isopropylmalate/(R)-2-methylmalate dehydratase small subunit: leuD.
Step 4: D-erythro-3-Methylmalate => 2-Oxobutanoate. 2-Oxobutanoate + CO2 + NADH + H+ <=> D-erythro-3-Methylmalate + NAD+ (R00994, EC 1.1.1.85). Catalysed by 3-isopropylmalate dehydrogenase: leuB (FIT61_03740).

## Serine biosynthesis, glycerate-3P => serine (module M00020, partly present)
Step 1: 3-Phospho-D-glycerate <=> 3-Phosphonooxypyruvate. Reaction R01513.
Step 2: 3-Phosphonooxypyruvate <=> O-Phospho-L-serine. O-Phospho-L-serine + 2-Oxoglutarate <=> 3-Phosphonooxypyruvate + L-Glutamate (R04173, EC 2.6.1.52). Catalysed by phosphoserine aminotransferase: serC (FIT61_03665).
Step 3: O-Phospho-L-serine => L-Serine. O-Phospho-L-serine + H2O <=> L-Serine + Orthophosphate (R00582, EC 3.1.3.3). Catalysed by phosphoserine phosphatase: serB (FIT61_04810).

## Arginine biosynthesis, ornithine => arginine (module M00844, partly present)
Step 1: Carbamoyl phosphate + L-Ornithine => L-Citrulline. Carbamoyl phosphate + L-Ornithine <=> Orthophosphate + L-Citrulline (R01398, EC 2.1.3.3). Catalysed by ornithine carbamoyltransferase: argF (FIT61_03770).
Step 2: L-Citrulline + L-Aspartate => N-(L-Arginino)succinate. Reaction R01954.
Step 3: N-(L-Arginino)succinate => L-Arginine + Fumarate. N-(L-Arginino)succinate <=> Fumarate + L-Arginine (R01086, EC 4.3.2.1). Catalysed by argininosuccinate lyase: argH (FIT61_00095).

## Further reactions
L-Homocysteine => L-Methionine. 5-Methyltetrahydrofolate + L-Homocysteine <=> Tetrahydrofolate + L-Methionine (R00946, EC 2.1.1.13). Catalysed by 5-methyltetrahydrofolate--homocysteine methyltransferase: metH (FIT61_00570).
N-Acetyl-L-glutamate => N-Acetyl-L-glutamate 5-phosphate. ATP + N-Acetyl-L-glutamate <=> ADP + N-Acetyl-L-glutamate 5-phosphate (R02649, EC 2.7.2.8). Catalysed by acetylglutamate kinase: argB (FIT61_01395).
N-Acetyl-L-glutamate 5-phosphate => N-Acetyl-L-glutamate 5-semialdehyde. N-Acetyl-L-glutamate 5-semialdehyde + Orthophosphate + NADP+ <=> N-Acetyl-L-glutamate 5-phosphate + NADPH + H+ (R03443, EC 1.2.1.38). Catalysed by N-acetyl-gamma-glutamyl-phosphate reductase: FIT61_00215.
D-Glyceraldehyde 3-phosphate <=> 3-Phospho-D-glyceroyl phosphate. D-Glyceraldehyde 3-phosphate + Orthophosphate + NAD+ <=> 3-Phospho-D-glyceroyl phosphate + NADH + H+ (R01061, EC 1.2.1.12). Catalysed by glyceraldehyde 3-phosphate dehydrogenase (phosphorylating): gap (FIT61_01420).
3-Phospho-D-glyceroyl phosphate <=> 3-Phospho-D-glycerate. ATP + 3-Phospho-D-glycerate <=> ADP + 3-Phospho-D-glyceroyl phosphate (R01512, EC 2.7.2.3). Catalysed by phosphoglycerate kinase: FIT61_01425.
L-Threonine => 2-Oxobutanoate. L-Threonine <=> 2-Oxobutanoate + Ammonia (R00996, EC 4.3.1.19). Catalysed by threonine dehydratase: ilvA (FIT61_06360).
1-(2-Carboxyphenylamino)-1-deoxy-D-ribulose 5-phosphate => Indoleglycerol phosphate. 1-(2-Carboxyphenylamino)-1-deoxy-D-ribulose 5-phosphate <=> Indoleglycerol phosphate + CO2 + H2O (R03508, EC 4.1.1.48). Catalysed by indole-3-glycerol phosphate synthase: trpC (FIT61_00765).
D-Ribulose 5-phosphate + Formaldehyde <=> D-arabino-Hex-3-ulose 6-phosphate (R05338, EC 4.1.2.43). Catalysed by 3-hexulose-6-phosphate synthase: hxlA (FIT61_03010).
Chorismate <=> Prephenate (R01715, EC 5.4.99.5). Catalysed by chorismate mutase / prephenate dehydratase: pheA (FIT61_03660).
Prephenate => Phenylpyruvate. Prephenate <=> Phenylpyruvate + H2O + CO2 (R01373, EC 4.2.1.51). Catalysed by chorismate mutase / prephenate dehydratase: pheA.
Phenylpyruvate => L-Phenylalanine. L-Phenylalanine + 2-Oxoglutarate <=> Phenylpyruvate + L-Glutamate (R00694, EC 2.6.1.9). Catalysed by histidinol-phosphate aminotransferase: FIT61_05980.
3-(4-Hydroxyphenyl)pyruvate => L-Tyrosine. L-Tyrosine + 2-Oxoglutarate <=> 3-(4-Hydroxyphenyl)pyruvate + L-Glutamate (R00734, EC 2.6.1.9). Catalysed by histidinol-phosphate aminotransferase: FIT61_05980.
L-Arogenate => L-Phenylalanine. L-Arogenate <=> L-Phenylalanine + H2O + CO2 (R00691, EC 4.2.1.51). Catalysed by chorismate mutase / prephenate dehydratase: pheA.
L-Serine => O-Acetyl-L-serine. L-Serine + Acetyl-CoA <=> O-Acetyl-L-serine + CoA (R00586, EC 2.3.1.30). Catalysed by serine O-acetyltransferase: cysE (FIT61_02255).
Pyruvate => Oxaloacetate. ATP + Pyruvate + HCO3- <=> ADP + Orthophosphate + Oxaloacetate (R00344, EC 6.4.1.1). Catalysed by pyruvate carboxylase subunit B: oadA (FIT61_03350).
alpha-Isopropylmalate => (2R,3S)-3-Isopropylmalate. (2R,3S)-3-Isopropylmalate <=> alpha-Isopropylmalate (R10170, EC 4.2.1.33). Catalysed by 3-isopropylmalate/(R)-2-methylmalate dehydratase large subunit: leuC; 3-isopropylmalate/(R)-2-methylmalate dehydratase small subunit: leuD.
(2R,3S)-3-Isopropylmalate => 4-Methyl-2-oxopentanoate. (2R,3S)-3-Isopropylmalate + NAD+ <=> 4-Methyl-2-oxopentanoate + CO2 + NADH + H+ (R10052, EC 1.1.1.85). Catalysed by 3-isopropylmalate dehydrogenase: leuB.
L-Serine => Pyruvate. L-Serine <=> Pyruvate + Ammonia (R00220, EC 4.3.1.19). Catalysed by threonine dehydratase: ilvA.
O-Acetyl-L-serine => S-Sulfo-L-cysteine. O-Acetyl-L-serine + Thiosulfate <=> S-Sulfo-L-cysteine + Acetate (R03132, EC 2.5.1.144). Catalysed by S-sulfo-L-cysteine synthase (O-acetyl-L-serine-dependent): cysM (FIT61_04685).
L-Histidinol => L-Histidine. L-Histidinol + 2 NAD+ + H2O <=> L-Histidine + 2 NADH + 2 H+ (R01158, EC 1.1.1.23). Catalysed by histidinol dehydrogenase: hisD.
L-Leucine <=> 4-Methyl-2-oxopentanoate. L-Leucine + 2-Oxoglutarate <=> 4-Methyl-2-oxopentanoate + L-Glutamate (R01090, EC 2.6.1.42). Catalysed by branched-chain amino acid aminotransferase: FIT61_01730.

## Modules complete in this genome
Valine/isoleucine biosynthesis, pyruvate => valine / 2-oxobutanoate => isoleucine (M00019)
Shikimate pathway, phosphoenolpyruvate + erythrose-4P => chorismate (M00022)
Tryptophan biosynthesis, chorismate => tryptophan (M00023)
Histidine biosynthesis, PRPP => histidine (M00026)
Ornithine biosynthesis, glutamate => ornithine (M00028)
Citrate cycle, first carbon oxidation, oxaloacetate => 2-oxoglutarate (M00010)
Pentose phosphate pathway, non-oxidative phase, fructose-6P => ribose-5P (M00007)
Lysine biosynthesis, succinyl-DAP pathway, aspartate => lysine (M00016)
Isoleucine biosynthesis, threonine => 2-oxobutanoate => isoleucine (M00570)
Pentose phosphate pathway, archaea, fructose-6P => ribose-5P (M00580)
Leucine biosynthesis, 2-oxoisovalerate => 2-oxoisocaproate (M00432)
